Biosynthesis of secondary metabolites - Flagellimonas sp. HMM57 (part 2 of 2)
KEGG pathway flg01110
Organism: Flagellimonas sp. HMM57 (Prokaryotes > Bacteria > Bacteroidota > Flagellimonas)
Projected from a reference pathway through KEGG orthologs, so not all of it need apply to this organism.

[Further reactions]
* Canthaxanthin <=> Phoenicoxanthin. Canthaxanthin + 2 Reduced ferredoxin + H+ + Oxygen <=> Phoenicoxanthin + 2 Oxidized ferredoxin + H2O (R07568, EC 1.14.15.24). Catalysed by beta-carotene 3-hydroxylase: LV716_01730.
* Phoenicoxanthin <=> Astaxanthin. Phoenicoxanthin + 2 Reduced ferredoxin + H+ + Oxygen <=> Astaxanthin + 2 Oxidized ferredoxin + H2O (R07572, EC 1.14.15.24). Catalysed by beta-carotene 3-hydroxylase: LV716_01730.
* L-Arogenate <=> L-Phenylalanine. L-Arogenate <=> L-Phenylalanine + H2O + CO2 (R00691, EC 4.2.1.51). Catalysed by prephenate dehydratase: LV716_03395.
* 2-Methyl-6-solanyl-1,4-benzoquinol <=> Plastoquinol-9. S-Adenosyl-L-methionine + 2-Methyl-6-solanyl-1,4-benzoquinol <=> S-Adenosyl-L-homocysteine + Plastoquinol-9 (R10709, EC 2.1.1.295). Catalysed by MPBQ/MSBQ methyltransferase: LV716_11585.
* L-Histidine => Hercynine. L-Histidine + 3 S-Adenosyl-L-methionine + H+ <=> Hercynine + 3 S-Adenosyl-L-homocysteine (R01169, EC 2.1.1.44). Catalysed by L-histidine Nalpha-methyltransferase: LV716_03675.
* trans,trans-Farnesyl diphosphate <=> di-trans,poly-cis-Undecaprenyl diphosphate. trans,trans-Farnesyl diphosphate + 8 Isopentenyl diphosphate <=> di-trans,poly-cis-Undecaprenyl diphosphate + 8 Diphosphate (R06447, EC 2.5.1.31). Catalysed by undecaprenyl diphosphate synthase: LV716_03725.
* trans,trans-Farnesyl diphosphate <=> all-trans-Octaprenyl diphosphate. trans,trans-Farnesyl diphosphate + 5 Isopentenyl diphosphate <=> all-trans-Octaprenyl diphosphate + 5 Diphosphate (R09248, EC 2.5.1.90). Catalysed by octaprenyl-diphosphate synthase: LV716_03330.
* S-Farnesyl protein <=> Protein C-terminal S-farnesyl-L-cysteine. S-Farnesyl protein + H2O <=> Protein C-terminal S-farnesyl-L-cysteine + Peptide (R09845, EC 3.4.24.84). Catalysed by STE24 endopeptidase: LV716_13485.
* Acyl-carrier protein + Malonyl-CoA <=> Malonyl-[acyl-carrier protein]. Malonyl-CoA + Acyl-carrier protein <=> CoA + Malonyl-[acyl-carrier protein] (R01626, EC 2.3.1.39). Catalysed by [acyl-carrier-protein] S-malonyltransferase: fabD (LV716_03890).
* Acetyl-CoA <=> Malonyl-CoA. ATP + Acetyl-CoA + HCO3- <=> ADP + Orthophosphate + Malonyl-CoA (R00742, EC 6.4.1.2). Catalysed by acetyl-CoA carboxylase, biotin carboxylase subunit: accC (LV716_08010); acetyl-CoA carboxylase carboxyl transferase subunit alpha: LV716_01095; acetyl-CoA carboxylase carboxyl transferase subunit beta: accD (LV716_02910); acetyl-CoA carboxylase biotin carboxyl carrier protein: accB (LV716_08005).
* Acetaldehyde <=> Acetate. Acetaldehyde + NAD+ + H2O <=> Acetate + NADH + H+ (R00710, EC 1.2.1.3). Catalysed by aldehyde dehydrogenase (NAD+): LV716_16530.
* Acetate <=> Acetyl-CoA. ATP + Acetate + CoA <=> AMP + Diphosphate + Acetyl-CoA (R00235, EC 6.2.1.1). Catalysed by acetyl-CoA synthetase: acs (LV716_17760).
* Propanoyl-CoA + Acetyl-CoA <=> 2-Methylacetoacetyl-CoA. Propanoyl-CoA + Acetyl-CoA <=> CoA + 2-Methylacetoacetyl-CoA (R00927, EC 2.3.1.16). Catalysed by acetyl-CoA acyltransferase: LV716_14625.
* cis-beta-D-Glucosyl-2-hydroxycinnamate <=> cis-2-Hydroxycinnamate. cis-beta-D-Glucosyl-2-hydroxycinnamate + H2O <=> cis-2-Hydroxycinnamate + D-Glucose (R04998, EC 3.2.1.21). Catalysed by beta-glucosidase: LV716_03130, LV716_05340, bglX (LV716_05445), LV716_10900, LV716_10905, LV716_11135, bglX (LV716_13185).
* Malonyl-CoA <=> Dodecanoyl-[acyl-carrier protein]. Malonyl-CoA + Acetyl-CoA <=> Dodecanoyl-[acyl-carrier protein] (R11671). Catalysed by 3-oxoacyl-[acyl-carrier protein] reductase: LV716_03035, LV716_06415, LV716_11650, fabG (LV716_16905); enoyl-[acyl-carrier protein] reductase I: LV716_15230; [acyl-carrier-protein] S-malonyltransferase: fabD.
* L-Aspartate <=> Oxaloacetate. L-Aspartate + 2-Oxoglutarate <=> Oxaloacetate + L-Glutamate (R00355, EC 2.6.1.1). Catalysed by aspartate aminotransferase: LV716_02425, LV716_02870.
* Oxaloacetate <=> Phosphoenolpyruvate. ATP + Oxaloacetate <=> ADP + Phosphoenolpyruvate + CO2 (R00341, EC 4.1.1.49). Catalysed by phosphoenolpyruvate carboxykinase (ATP): pckA (LV716_04445), pckA (LV716_09865).
* Pyruvate <=> Phosphoenolpyruvate. ATP + Pyruvate <=> ADP + Phosphoenolpyruvate (R00200, EC 2.7.1.40). Catalysed by pyruvate kinase: pyk (LV716_08605), LV716_10430, LV716_10950.
* Pyruvate <=> Acetyl-CoA. Pyruvate + CoA + NAD+ <=> Acetyl-CoA + CO2 + NADH + H+ (R00209, EC 1.2.1.104). Catalysed by pyruvate dehydrogenase E1 component subunit alpha: pdhA (LV716_11495); pyruvate dehydrogenase E1 component subunit beta: LV716_03580; dihydrolipoyl dehydrogenase: lpdA; pyruvate dehydrogenase E2 component (dihydrolipoyllysine-residue acetyltransferase): LV716_11500.
* Sinapyl alcohol <=> Syringyl lignin (R03919, EC 1.11.1.21). Catalysed by catalase-peroxidase: katG (LV716_09200).
* 3,4-Dihydroxy-L-phenylalanine <=> Dopamine. 3,4-Dihydroxy-L-phenylalanine <=> Dopamine + CO2 (R02080, EC 4.1.1.28). Catalysed by aromatic-L-amino-acid/L-tryptophan decarboxylase: LV716_03415.
* L-Tyrosine <=> 3-(4-Hydroxyphenyl)pyruvate. L-Tyrosine + 2-Oxoglutarate <=> 3-(4-Hydroxyphenyl)pyruvate + L-Glutamate (R00734, EC 2.6.1.1, 2.6.1.9). Catalysed by aspartate aminotransferase: LV716_02425, LV716_02870; histidinol-phosphate aminotransferase: LV716_04260, LV716_08790, LV716_15670, hisC.
* L-Tyrosine <=> Tyramine. L-Tyrosine <=> Tyramine + CO2 (R00736, EC 4.1.1.28). Catalysed by aromatic-L-amino-acid/L-tryptophan decarboxylase: LV716_03415.
* Coniferyl alcohol <=> Guaiacyl lignin (R02596, EC 1.11.1.21). Catalysed by catalase-peroxidase: katG.
* 4-Coumaryl alcohol <=> p-Hydroxyphenyl lignin (R04007, EC 1.11.1.21). Catalysed by catalase-peroxidase: katG.
* all-trans-Neurosporene <=> beta-Zeacarotene (R04801, EC 5.5.1.19). Catalysed by lycopene beta-cyclase: LV716_06445.
* Dimethylallyl diphosphate <=> tRNA containing 6-isopentenyladenosine. Dimethylallyl diphosphate + tRNA adenine <=> Diphosphate + tRNA containing 6-isopentenyladenosine (R01122, EC 2.5.1.75). Catalysed by tRNA dimethylallyltransferase: miaA (LV716_15275).
* Menaquinone <=> Menaquinol. Menaquinone + H+ + NADH <=> Menaquinol + NAD+ (R02964, EC 1.6.5.2). Catalysed by NAD(P)H dehydrogenase (quinone): LV716_00155.
* Phylloquinol <=> Phylloquinone. Phylloquinone + NADH + H+ <=> Phylloquinol + NAD+ (R03816, EC 1.6.5.2). Catalysed by NAD(P)H dehydrogenase (quinone): LV716_00155.
* 2-Oxoglutarate <=> Succinyl-CoA. 2-Oxoglutarate + CoA + NAD+ <=> Succinyl-CoA + CO2 + NADH + H+ (R08549, EC 1.2.1.105). Catalysed by 2-oxoglutarate dehydrogenase E1 component: LV716_04395; dihydrolipoyl dehydrogenase: lpdA; 2-oxoglutarate dehydrogenase E2 component (dihydrolipoamide succinyltransferase): LV716_01900, odhB (LV716_04390).
* L-Glutamate <=> 2-Oxoglutarate. 2 L-Glutamate + NADP+ <=> L-Glutamine + 2-Oxoglutarate + NADPH + H+ (R00114, EC 1.4.1.13). Catalysed by glutamate synthase (NADPH) large chain: gltB (LV716_11370); glutamate synthase (NADPH) small chain: LV716_11365.
* N-Acetyl-L-glutamate <=> N-Acetyl-L-glutamate 5-phosphate. ATP + N-Acetyl-L-glutamate <=> ADP + N-Acetyl-L-glutamate 5-phosphate (R02649, EC 2.7.2.8). Catalysed by acetylglutamate kinase: argB (LV716_10280).
* Links L-2,4-Diaminobutanoate and 1,3-Diaminopropane. L-2,4-Diaminobutanoate <=> 1,3-Diaminopropane + CO2 (R07650, EC 4.1.1.86). Catalysed by L-2,4-diaminobutyrate decarboxylase: LV716_14605.
* Protoporphyrin <=> Magnesium protoporphyrin. ATP + Protoporphyrin + Magnesium cation + H2O <=> ADP + Orthophosphate + Magnesium protoporphyrin + 2 H+ (R03877, EC 6.6.1.1). Catalysed by magnesium chelatase subunit I: LV716_16825.
* Heme <=> Heme O. Heme + H2O + trans,trans-Farnesyl diphosphate <=> Heme O + Diphosphate (R07411, EC 2.5.1.141). Catalysed by heme o synthase: cyoE (LV716_04025).
* Heme O <=> Heme A. Heme O + H2O + 2 Acceptor <=> Heme A + 2 Reduced acceptor (R07412, EC 1.17.99.9). Catalysed by heme a synthase: LV716_13110.
* 3-Phospho-D-glycerate <=> 3-Phospho-D-glyceroyl phosphate. ATP + 3-Phospho-D-glycerate <=> ADP + 3-Phospho-D-glyceroyl phosphate (R01512, EC 2.7.2.3). Catalysed by phosphoglycerate kinase: LV716_07560.
* 3-Phospho-D-glycerate <=> 3-Phosphonooxypyruvate. 3-Phospho-D-glycerate + NAD+ <=> 3-Phosphonooxypyruvate + NADH + H+ (R01513, EC 1.1.1.95). Catalysed by D-3-phosphoglycerate dehydrogenase / 2-oxoglutarate reductase: LV716_05640, serA (LV716_14940), LV716_17050.
* L-Serine <=> Pyruvate. L-Serine <=> Pyruvate + Ammonia (R00220, EC 4.3.1.17, 4.3.1.19). Catalysed by L-serine dehydratase: LV716_15480; threonine dehydratase: LV716_04570, ilvA (LV716_15735).
* O-Phospho-L-serine <=> 3-Phosphonooxypyruvate. O-Phospho-L-serine + 2-Oxoglutarate <=> 3-Phosphonooxypyruvate + L-Glutamate (R04173, EC 2.6.1.52). Catalysed by phosphoserine aminotransferase: serC (LV716_17045).
* L-Serine <=> L-Cysteine. L-Serine + Hydrogen sulfide <=> L-Cysteine + H2O (R00891, EC 4.2.1.22). Catalysed by cystathionine beta-synthase: LV716_12135, LV716_17290.
* L-Serine <=> L-Cystathionine. L-Serine + L-Homocysteine <=> L-Cystathionine + H2O (R01290, EC 4.2.1.22). Catalysed by cystathionine beta-synthase: LV716_12135, LV716_17290.
* L-Cystathionine <=> L-Homocysteine. L-Cystathionine + H2O <=> L-Homocysteine + Ammonia + Pyruvate (R01286, EC 4.4.1.13). Catalysed by cysteine-S-conjugate beta-lyase: LV716_09075, LV716_17580.
* L-Homocysteine <=> L-Methionine. 5-Methyltetrahydrofolate + L-Homocysteine <=> Tetrahydrofolate + L-Methionine (R00946, EC 2.1.1.13). Catalysed by 5-methyltetrahydrofolate--homocysteine methyltransferase: metH (LV716_03445), LV716_03450.
* 2-(2'-Methylthio)ethylmalic acid <=> 3-(2'-Methylthio)ethylmalic acid (R08620, EC 4.2.1.170). Catalysed by 3-isopropylmalate/(R)-2-methylmalate dehydratase large subunit: leuC.
* 2-Oxo-5-methylthiopentanoic acid <=> Homomethionine. 2-Oxo-5-methylthiopentanoic acid + L-Amino acid <=> Homomethionine + 2-Oxo acid (R08622, EC 2.6.1.-). Catalysed by branched-chain amino acid aminotransferase: LV716_12715, LV716_17720.
* D-Glycerate <=> 2-Phospho-D-glycerate. D-Glycerate + ATP <=> 2-Phospho-D-glycerate + ADP (R08572, EC 2.7.1.165). Catalysed by glycerate 2-kinase: LV716_06035.
* 2-Phospho-D-glycerate <=> Phosphoenolpyruvate. 2-Phospho-D-glycerate <=> Phosphoenolpyruvate + H2O (R00658, EC 4.2.1.11). Catalysed by enolase 1/2/3: eno (LV716_11945).
* 2-Phospho-D-glycerate <=> 3-Phospho-D-glycerate (R01518, EC 5.4.2.12). Catalysed by 2,3-bisphosphoglycerate-independent phosphoglycerate mutase: gpmI (LV716_02730).
* Ammonia <=> L-Glutamine. L-Glutamine + H2O <=> L-Glutamate + Ammonia (R00256, EC 3.5.1.2, 6.3.5.5). Catalysed by glutaminase: LV716_00370; carbamoyl-phosphate synthase large subunit: carB, LV716_18035; carbamoyl-phosphate synthase small subunit: carA.
* L-Proline <=> (S)-1-Pyrroline-5-carboxylate. L-Proline + NAD+ <=> (S)-1-Pyrroline-5-carboxylate + NADH + H+ (R01248, EC 1.5.1.2). Catalysed by pyrroline-5-carboxylate reductase: proC (LV716_10295).
* L-Proline <=> (S)-1-Pyrroline-5-carboxylate. L-Proline + NADP+ <=> (S)-1-Pyrroline-5-carboxylate + NADPH + H+ (R01251, EC 1.5.1.2). Catalysed by pyrroline-5-carboxylate reductase: proC.
* L-Proline <=> (S)-1-Pyrroline-5-carboxylate. L-Proline + Quinone <=> (S)-1-Pyrroline-5-carboxylate + Hydroquinone (R01253, EC 1.5.5.2). Catalysed by proline dehydrogenase: LV716_16970.
* ATP + Glycerol <=> ADP + sn-Glycerol 3-phosphate (R00847, EC 2.7.1.30). Catalysed by glycerol kinase: glpK (LV716_10160).
* Links D-Glyceraldehyde and D-Glycerate. D-Glyceraldehyde + NAD+ + H2O <=> D-Glycerate + NADH + H+ (R01752, EC 1.2.1.3). Catalysed by aldehyde dehydrogenase (NAD+): LV716_16530.
* CDP-diacylglycerol <=> Phosphatidylserine. CDP-diacylglycerol + L-Serine <=> CMP + Phosphatidylserine (R01800, EC 2.7.8.8). Catalysed by CDP-diacylglycerol---serine O-phosphatidyltransferase: LV716_13320.
* Phosphatidylserine <=> Phosphatidylethanolamine. Phosphatidylserine <=> Phosphatidylethanolamine + CO2 (R02055, EC 4.1.1.65). Catalysed by phosphatidylserine decarboxylase: LV716_02365.
* Phosphatidate <=> CDP-diacylglycerol. CTP + Phosphatidate <=> Diphosphate + CDP-diacylglycerol (R01799, EC 2.7.7.41). Catalysed by phosphatidate cytidylyltransferase: LV716_02360.
* Phosphatidate <=> 1-Acyl-sn-glycerol 3-phosphate. Phosphatidate + CoA <=> 1-Acyl-sn-glycerol 3-phosphate + Acyl-CoA (R02241, EC 2.3.1.51). Catalysed by 1-acyl-sn-glycerol-3-phosphate acyltransferase: LV716_06685, LV716_07160.
* 1,2-Diacyl-sn-glycerol <=> Phosphatidate. ATP + 1,2-Diacyl-sn-glycerol <=> ADP + Phosphatidate (R02240, EC 2.7.1.107). Catalysed by diacylglycerol kinase (ATP): LV716_15600.
* ADP <=> ATP. ATP + NDP <=> ADP + Nucleoside triphosphate (R00331, EC 2.7.4.6). Catalysed by nucleoside-diphosphate kinase: LV716_13535.
* L-Ornithine <=> L-Glutamate 5-semialdehyde. L-Ornithine + 2-Oxoglutarate <=> L-Glutamate 5-semialdehyde + L-Glutamate (R00667, EC 2.6.1.13). Catalysed by ornithine--oxo-acid transaminase: rocD (LV716_00960).
* N-Acetyl-L-glutamate 5-semialdehyde <=> N-Acetyl-L-glutamate 5-phosphate. N-Acetyl-L-glutamate 5-semialdehyde + Orthophosphate + NADP+ <=> N-Acetyl-L-glutamate 5-phosphate + NADPH + H+ (R03443, EC 1.2.1.38). Catalysed by N-acetyl-gamma-glutamyl-phosphate reductase: argC (LV716_10300).
* sn-Glycerol 3-phosphate <=> Glycerone phosphate. sn-Glycerol 3-phosphate + NAD+ <=> Glycerone phosphate + NADH + H+ (R00842, EC 1.1.1.94). Catalysed by glycerol-3-phosphate dehydrogenase (NAD(P)+): LV716_08970.
* sn-Glycerol 3-phosphate <=> Glycerone phosphate. sn-Glycerol 3-phosphate + NADP+ <=> Glycerone phosphate + NADPH + H+ (R00844, EC 1.1.1.94). Catalysed by glycerol-3-phosphate dehydrogenase (NAD(P)+): LV716_08970.
* sn-Glycerol 3-phosphate <=> Glycerone phosphate. sn-Glycerol 3-phosphate + FAD <=> Glycerone phosphate + FADH2 (R00848, EC 1.1.5.3). Catalysed by glycerol-3-phosphate dehydrogenase: LV716_08955.
* D-Ribulose 5-phosphate <=> D-Xylulose 5-phosphate (R01529, EC 5.1.3.1). Catalysed by ribulose-phosphate 3-epimerase: rpe (LV716_02955).
* 2-Polyprenyl-6-methoxy-1,4-benzoquinone <=> 2-Polyprenyl-3-methyl-6-methoxy-1,4-benzoquinone. 2-Polyprenyl-6-methoxy-1,4-benzoquinone + S-Adenosyl-L-methionine <=> 2-Polyprenyl-3-methyl-6-methoxy-1,4-benzoquinone + S-Adenosyl-L-homocysteine (R08774). Catalysed by demethylmenaquinone methyltransferase / 2-methoxy-6-polyprenyl-1,4-benzoquinol methylase: ubiE.
* D-Fructose 6-phosphate <=> D-Fructose 1,6-bisphosphate. ATP + D-Fructose 6-phosphate <=> ADP + D-Fructose 1,6-bisphosphate (R00756, EC 2.7.1.11). Catalysed by 6-phosphofructokinase 1: LV716_04440.
* D-Fructose 1,6-bisphosphate <=> Glycerone phosphate + D-Glyceraldehyde 3-phosphate (R01068, EC 4.1.2.13). Catalysed by fructose-bisphosphate aldolase, class II: fbaA (LV716_02905).
* D-Glyceraldehyde 3-phosphate <=> Glycerone phosphate (R01015, EC 5.3.1.1). Catalysed by triosephosphate isomerase (TIM): tpiA (LV716_12470).
* D-Glyceraldehyde 3-phosphate <=> 3-Phospho-D-glyceroyl phosphate. D-Glyceraldehyde 3-phosphate + Orthophosphate + NAD+ <=> 3-Phospho-D-glyceroyl phosphate + NADH + H+ (R01061, EC 1.2.1.12). Catalysed by glyceraldehyde 3-phosphate dehydrogenase (phosphorylating): gap (LV716_02460), LV716_15080, gap (LV716_18150).
* D-Glyceraldehyde 3-phosphate + D-Fructose 6-phosphate <=> D-Erythrose 4-phosphate + D-Xylulose 5-phosphate. D-Fructose 6-phosphate + D-Glyceraldehyde 3-phosphate <=> D-Erythrose 4-phosphate + D-Xylulose 5-phosphate (R01067, EC 2.2.1.1). Catalysed by transketolase: LV716_01110, LV716_01115.
* D-Glyceraldehyde 3-phosphate + Sedoheptulose 7-phosphate <=> D-Xylulose 5-phosphate + D-Ribose 5-phosphate. Sedoheptulose 7-phosphate + D-Glyceraldehyde 3-phosphate <=> D-Ribose 5-phosphate + D-Xylulose 5-phosphate (R01641, EC 2.2.1.1). Catalysed by transketolase: LV716_01110, LV716_01115.
* D-Ribose 5-phosphate <=> 5-Phospho-alpha-D-ribose 1-diphosphate. ATP + D-Ribose 5-phosphate <=> AMP + 5-Phospho-alpha-D-ribose 1-diphosphate (R01049, EC 2.7.6.1). Catalysed by ribose-phosphate pyrophosphokinase: prs (LV716_05180), LV716_05575.
* D-Ribose 5-phosphate <=> D-Ribulose 5-phosphate (R01056, EC 5.3.1.6). Catalysed by ribose 5-phosphate isomerase B: rpiB (LV716_07695).
* D-Glyceraldehyde 3-phosphate + Sedoheptulose 7-phosphate <=> D-Erythrose 4-phosphate + D-Fructose 6-phosphate. Sedoheptulose 7-phosphate + D-Glyceraldehyde 3-phosphate <=> D-Erythrose 4-phosphate + D-Fructose 6-phosphate (R08575, EC 2.2.1.2). Catalysed by transaldolase: fsa (LV716_15405).
* D-Fructose 6-phosphate <=> D-Fructose 1,6-bisphosphate. D-Fructose 1,6-bisphosphate + H2O <=> D-Fructose 6-phosphate + Orthophosphate (R00762, EC 3.1.3.11). Catalysed by fructose-1,6-bisphosphatase I: fbp (LV716_05700).
* 2-Oxoadipate <=> Glutaryl-CoA. 2-Oxoadipate + CoA + NAD+ <=> Glutaryl-CoA + CO2 + NADH + H+ (R01933, EC 1.2.1.-). Catalysed by dihydrolipoyl dehydrogenase: lpdA; 2-oxoglutarate dehydrogenase E2 component (dihydrolipoamide succinyltransferase): LV716_01900, odhB.
* Glutaryl-CoA <=> Crotonoyl-CoA. Glutaryl-CoA + Electron-transferring flavoprotein <=> Crotonoyl-CoA + Reduced electron-transferring flavoprotein + CO2 (R02488, EC 1.3.8.6). Catalysed by glutaryl-CoA dehydrogenase: LV716_04925.
* Indole <=> L-Tryptophan. L-Serine + Indole <=> L-Tryptophan + H2O (R00674, EC 4.2.1.20). Catalysed by tryptophan synthase alpha chain: trpA; tryptophan synthase beta chain: trpB.
* L-Arginine <=> Urea + L-Ornithine. L-Arginine + H2O <=> L-Ornithine + Urea (R00551, EC 3.5.3.1). Catalysed by arginase: LV716_14575.
* Propanoyl-CoA <=> (S)-Methylmalonyl-CoA. ATP + Propanoyl-CoA + HCO3- <=> ADP + Orthophosphate + (S)-Methylmalonyl-CoA (R01859, EC 6.4.1.3). Catalysed by propionyl-CoA carboxylase beta subunit: LV716_13660.
* Prephenate <=> 3-(4-Hydroxyphenyl)pyruvate. Prephenate + NAD+ <=> 3-(4-Hydroxyphenyl)pyruvate + CO2 + NADH + H+ (R01728, EC 1.3.1.12). Catalysed by prephenate dehydrogenase: LV716_03385.
* Isocitrate <=> Oxalosuccinate. Isocitrate + NADP+ <=> Oxalosuccinate + NADPH + H+ (R01899, EC 1.1.1.42). Catalysed by isocitrate dehydrogenase: LV716_09755, LV716_15050.
* Oxalosuccinate <=> 2-Oxoglutarate. Oxalosuccinate <=> 2-Oxoglutarate + CO2 (R00268, EC 1.1.1.42). Catalysed by isocitrate dehydrogenase: LV716_09755, LV716_15050.
* (S)-Malate <=> Fumarate. (S)-Malate <=> Fumarate + H2O (R01082, EC 4.2.1.2). Catalysed by fumarate hydratase, class II: fumC (LV716_17410).
* D-Glucose 1-phosphate <=> alpha-D-Glucose 6-phosphate (R00959, EC 5.4.2.2). Catalysed by phosphoglucomutase: LV716_14720.
* alpha-D-Glucose 6-phosphate <=> beta-D-Glucose 6-phosphate (R02739, EC 5.3.1.9). Catalysed by glucose-6-phosphate isomerase: pgi (LV716_09150).
* beta-D-Glucose 6-phosphate <=> D-Glucono-1,5-lactone 6-phosphate. beta-D-Glucose 6-phosphate + NADP+ <=> D-Glucono-1,5-lactone 6-phosphate + NADPH + H+ (R02736, EC 1.1.1.363, 1.1.1.49). Catalysed by glucose-6-phosphate 1-dehydrogenase: zwf (LV716_14800).
* D-Glucono-1,5-lactone 6-phosphate <=> 6-Phospho-D-gluconate. D-Glucono-1,5-lactone 6-phosphate + H2O <=> 6-Phospho-D-gluconate (R02035, EC 3.1.1.31). Catalysed by 6-phosphogluconolactonase: pgl (LV716_14805); 6-phosphogluconolactonase: LV716_06785, LV716_10805.
* 6-Phospho-D-gluconate <=> D-Ribulose 5-phosphate. 6-Phospho-D-gluconate + NADP+ <=> D-Ribulose 5-phosphate + CO2 + NADPH + H+ (R01528, EC 1.1.1.44). Catalysed by 6-phosphogluconate dehydrogenase: gndA (LV716_14795).
* 6-Phospho-D-gluconate <=> D-Ribulose 5-phosphate. 6-Phospho-D-gluconate + NAD+ <=> D-Ribulose 5-phosphate + CO2 + NADH + H+ (R10221, EC 1.1.1.343). Catalysed by 6-phosphogluconate dehydrogenase: gndA.
* beta-D-Glucose 6-phosphate <=> D-Glucono-1,5-lactone 6-phosphate. beta-D-Glucose 6-phosphate + NAD+ <=> D-Glucono-1,5-lactone 6-phosphate + NADH + H+ (R10907, EC 1.1.1.363). Catalysed by glucose-6-phosphate 1-dehydrogenase: zwf.
* alpha-D-Glucose 6-phosphate <=> beta-D-Fructose 6-phosphate (R02740, EC 5.3.1.9). Catalysed by glucose-6-phosphate isomerase: pgi.
* alpha-D-Glucose 6-phosphate <=> D-Fructose 6-phosphate (R13199, EC 5.3.1.9). Catalysed by glucose-6-phosphate isomerase: pgi.
* D-Glucose 1-phosphate <=> D-Glucose 6-phosphate (R08639, EC 5.4.2.2). Catalysed by phosphoglucomutase: LV716_14720.
* D-Glucose 6-phosphate <=> D-Glucose. ATP + D-Glucose <=> ADP + D-Glucose 6-phosphate (R00299, EC 2.7.1.2). Catalysed by glucokinase: LV716_04465.
* D-Gluconic acid <=> 6-Phospho-D-gluconate. ATP + D-Gluconic acid <=> ADP + 6-Phospho-D-gluconate (R01737, EC 2.7.1.12). Catalysed by gluconokinase: LV716_15270.
* D-Glucose 6-phosphate <=> D-Fructose 6-phosphate (R00771, EC 5.3.1.9). Catalysed by glucose-6-phosphate isomerase: pgi.
* Starch <=> Maltose + Dextrin. Starch <=> Dextrin + Maltose (R02112, EC 3.2.1.1). Catalysed by alpha-amylase: LV716_02850, LV716_14915.
* Maltodextrin <=> Maltose. Maltodextrin + H2O <=> Maltose (R11262, EC 3.2.1.1). Catalysed by alpha-amylase: LV716_02850, LV716_14915.
* alpha,alpha-Trehalose <=> D-Glucose. alpha,alpha-Trehalose + H2O <=> 2 D-Glucose (R00010, EC 3.2.1.28). Catalysed by alpha,alpha-trehalase: treF (LV716_16575).
* Succinate <=> Succinyl-CoA. ATP + Succinate + CoA <=> ADP + Orthophosphate + Succinyl-CoA (R00405, EC 6.2.1.5). Catalysed by succinyl-CoA synthetase alpha subunit: sucD (LV716_16910); succinyl-CoA synthetase beta subunit: sucC (LV716_13055).
* Succinate <=> Fumarate. Quinone + Succinate <=> Hydroquinone + Fumarate (R02164, EC 1.3.5.1). Catalysed by succinate dehydrogenase flavoprotein subunit: LV716_01560, LV716_07055; succinate dehydrogenase iron-sulfur subunit: LV716_01565, LV716_07060; succinate dehydrogenase cytochrome b subunit: LV716_01555, LV716_07050.
* L-Threonine <=> Glycine. L-Threonine <=> Glycine + Acetaldehyde (R00751, EC 4.1.2.48). Catalysed by threonine aldolase: LV716_17375.
* L-Threonine <=> 2-Oxobutanoate. L-Threonine <=> 2-Oxobutanoate + Ammonia (R00996, EC 4.3.1.19). Catalysed by threonine dehydratase: LV716_04570, ilvA.
* Links Echinenone and 3'-Hydroxyechinenone. Echinenone + 2 Reduced ferredoxin + H+ + Oxygen <=> 3'-Hydroxyechinenone + 2 Oxidized ferredoxin + H2O (R07561, EC 1.14.15.24). Catalysed by beta-carotene 3-hydroxylase: LV716_01730.
* Links 3'-Hydroxyechinenone and Adonixanthin. 3'-Hydroxyechinenone + 2 Reduced ferredoxin + H+ + Oxygen <=> Adonixanthin + 2 Oxidized ferredoxin + H2O (R07569, EC 1.14.15.24). Catalysed by beta-carotene 3-hydroxylase: LV716_01730.
* Echinenone <=> 3-Hydroxyechinenone. Echinenone + 2 Reduced ferredoxin + H+ + Oxygen <=> 3-Hydroxyechinenone + 2 Oxidized ferredoxin + H2O (R07562, EC 1.14.15.24). Catalysed by beta-carotene 3-hydroxylase: LV716_01730.
* 3-Hydroxyechinenone <=> Adonixanthin. 3-Hydroxyechinenone + 2 Reduced ferredoxin + H+ + Oxygen <=> Adonixanthin + 2 Oxidized ferredoxin + H2O (R07570, EC 1.14.15.24). Catalysed by beta-carotene 3-hydroxylase: LV716_01730.
* Penicillin <=> 6-Aminopenicillanate. Penicillin + H2O <=> Carboxylate + 6-Aminopenicillanate (R02170, EC 3.5.1.11). Catalysed by penicillin G amidase: LV716_15660.
* Fe-coproporphyrin III <=> Coproporphyrin III. Fe-coproporphyrin III + 2 H+ <=> Coproporphyrin III + Fe2+ (R11329, EC 4.99.1.9). Catalysed by protoporphyrin/coproporphyrin ferrochelatase: hemH.
* Aminofructose 6-phosphate <=> Iminoerythrose 4-phosphate. Aminofructose 6-phosphate + D-Ribose 5-phosphate <=> Iminoerythrose 4-phosphate + Sedoheptulose 7-phosphate (R06590, EC 2.2.1.1). Catalysed by transketolase: LV716_01110, LV716_01115.
* 4,4'-Diaponeurosporene <=> 4,4'-Diaponeurosporenic acid. 4,4'-Diaponeurosporene + 3 Reduced acceptor + 3 Oxygen <=> 4,4'-Diaponeurosporenic acid + 3 Acceptor + 4 H2O (R07654). Catalysed by diapolycopene oxygenase: crtI (LV716_01735).
* 4,4'-Diapolycopene <=> 4,4'-Diapolycopenedial. 4,4'-Diapolycopene + 4 Reduced acceptor + 4 Oxygen <=> 4,4'-Diapolycopenedial + 4 Acceptor + 6 H2O (R09671, EC 1.14.99.44). Catalysed by diapolycopene oxygenase: crtI.
* AMP <=> ADP. ATP + AMP <=> 2 ADP (R00127, EC 2.7.4.3). Catalysed by adenylate kinase: LV716_11615.
* IMP <=> 1-(5'-Phosphoribosyl)-5-formamido-4-imidazolecarboxamide. IMP + H2O <=> 1-(5'-Phosphoribosyl)-5-formamido-4-imidazolecarboxamide (R01127, EC 3.5.4.10). Catalysed by phosphoribosylaminoimidazolecarboxamide formyltransferase / IMP cyclohydrolase: purH (LV716_10570).
* IMP <=> Xanthosine 5'-phosphate. IMP + NAD+ + H2O <=> Xanthosine 5'-phosphate + NADH + H+ (R01130, EC 1.1.1.205). Catalysed by IMP dehydrogenase: guaB (LV716_12900).
* Xanthosine 5'-phosphate <=> Xanthosine. Xanthosine 5'-phosphate + H2O <=> Xanthosine + Orthophosphate (R02719, EC 3.1.3.5). Catalysed by 5'-nucleotidase: LV716_15185; 5'/3'-nucleotidase: surE (LV716_10530).
* Xanthosine <=> Xanthine. Xanthosine + Orthophosphate <=> Xanthine + alpha-D-Ribose 1-phosphate (R02297, EC 2.4.2.1). Catalysed by purine-nucleoside phosphorylase: LV716_10415.
* L-Asparagine <=> L-Aspartate. L-Asparagine + H2O <=> L-Aspartate + Ammonia (R00485, EC 3.5.1.1). Catalysed by L-asparaginase: LV716_04375.
* Sulfate <=> Adenylyl sulfate. ATP + Sulfate <=> Diphosphate + Adenylyl sulfate (R00529, EC 2.7.7.4). Catalysed by sulfate adenylyltransferase subunit 1: LV716_03470; sulfate adenylyltransferase subunit 2: cysD (LV716_03475).
* L-Asparagine <=> L-Aspartate. ATP + L-Aspartate + L-Glutamine + H2O <=> AMP + Diphosphate + L-Asparagine + L-Glutamate (R00578, EC 6.3.5.4). Catalysed by asparagine synthase (glutamine-hydrolysing): asnB (LV716_12280).
* N-Acetylornithine <=> L-Ornithine. N-Acetylornithine + H2O <=> Acetate + L-Ornithine (R00669, EC 3.5.1.16). Catalysed by acetylornithine deacetylase: LV716_10275.
* 5-Phosphoribosylamine <=> 5-Phospho-alpha-D-ribose 1-diphosphate. 5-Phosphoribosylamine + Diphosphate + L-Glutamate <=> L-Glutamine + 5-Phospho-alpha-D-ribose 1-diphosphate + H2O (R01072, EC 2.4.2.14). Catalysed by amidophosphoribosyltransferase: LV716_08565.
* L-Leucine <=> 4-Methyl-2-oxopentanoate. L-Leucine + 2-Oxoglutarate <=> 4-Methyl-2-oxopentanoate + L-Glutamate (R01090, EC 2.6.1.42). Catalysed by branched-chain amino acid aminotransferase: LV716_12715, LV716_17720.
* Butanoyl-CoA <=> Crotonoyl-CoA. Butanoyl-CoA + FAD <=> FADH2 + Crotonoyl-CoA (R01175, EC 1.3.3.6). Catalysed by acyl-CoA oxidase: LV716_04090.
* alpha-D-Glucose <=> beta-D-Glucose (R01602, EC 5.1.3.3). Catalysed by aldose 1-epimerase: LV716_18250.
* beta-D-Glucose <=> beta-D-Glucose 6-phosphate. ATP + beta-D-Glucose <=> ADP + beta-D-Glucose 6-phosphate (R01600, EC 2.7.1.2). Catalysed by glucokinase: LV716_04465.
* beta-D-Glucose <=> beta-D-Glucose 6-phosphate. Polyphosphate + beta-D-Glucose <=> Polyphosphate + beta-D-Glucose 6-phosphate (R02187, EC 2.7.1.63). Catalysed by polyphosphate glucokinase: LV716_12230.
* alpha-D-Glucose <=> alpha-D-Glucose 6-phosphate. ATP + alpha-D-Glucose <=> ADP + alpha-D-Glucose 6-phosphate (R01786, EC 2.7.1.2). Catalysed by glucokinase: LV716_04465.
* alpha-D-Glucose <=> alpha-D-Glucose 6-phosphate. Polyphosphate + alpha-D-Glucose <=> Polyphosphate + alpha-D-Glucose 6-phosphate (R02189, EC 2.7.1.63). Catalysed by polyphosphate glucokinase: LV716_12230.
* N-Acetylornithine <=> N-Acetyl-L-glutamate 5-semialdehyde. N-Acetylornithine + 2-Oxoglutarate <=> N-Acetyl-L-glutamate 5-semialdehyde + L-Glutamate (R02283, EC 2.6.1.11). Catalysed by acetylornithine/N-succinyldiaminopimelate aminotransferase: LV716_10290, LV716_13460.
* Bilirubin beta-diglucuronide <=> D-Urobilinogen. Bilirubin beta-diglucuronide + 2 H2O + 3 Reduced acceptor <=> D-Urobilinogen + 2 D-Glucuronate + 3 Acceptor (R04979, EC 3.2.1.31). Catalysed by beta-glucuronidase: LV716_01630.
* Prunasin <=> Mandelonitrile. Prunasin + H2O <=> Mandelonitrile + D-Glucose (R02558, EC 3.2.1.21). Catalysed by beta-glucosidase: LV716_03130, LV716_05340, bglX, LV716_10900, LV716_10905, LV716_11135.
* Prunasin <=> Amygdalin. Prunasin + D-Glucose <=> Amygdalin + H2O (R02985, EC 3.2.1.21). Catalysed by beta-glucosidase: LV716_03130, LV716_05340, bglX, LV716_10900, LV716_10905, LV716_11135.
* (S)-3-Hydroxybutanoyl-CoA <=> Crotonoyl-CoA. (S)-3-Hydroxybutanoyl-CoA <=> Crotonoyl-CoA + H2O (R03026, EC 4.2.1.150). Catalysed by short-chain-enoyl-CoA hydratase: LV716_06735.
* 5-Phosphoribosylamine <=> 5'-Phosphoribosylglycinamide. ATP + 5-Phosphoribosylamine + Glycine <=> ADP + Orthophosphate + 5'-Phosphoribosylglycinamide (R04144, EC 6.3.4.13). Catalysed by phosphoribosylamine---glycine ligase: purD (LV716_07435).
* 5'-Phosphoribosylglycinamide <=> 5'-Phosphoribosyl-N-formylglycinamide. 10-Formyltetrahydrofolate + 5'-Phosphoribosylglycinamide <=> Tetrahydrofolate + 5'-Phosphoribosyl-N-formylglycinamide (R04325, EC 2.1.2.2). Catalysed by phosphoribosylglycinamide formyltransferase 1: purN (LV716_08580).
* 5'-Phosphoribosyl-N-formylglycinamide <=> 2-(Formamido)-N1-(5'-phosphoribosyl)acetamidine. ATP + 5'-Phosphoribosyl-N-formylglycinamide + L-Glutamine + H2O <=> ADP + Orthophosphate + 2-(Formamido)-N1-(5'-phosphoribosyl)acetamidine + L-Glutamate (R04463, EC 6.3.5.3). Catalysed by phosphoribosylformylglycinamidine synthase: purL (LV716_14665).
* 2-(Formamido)-N1-(5'-phosphoribosyl)acetamidine <=> Aminoimidazole ribotide. ATP + 2-(Formamido)-N1-(5'-phosphoribosyl)acetamidine <=> ADP + Orthophosphate + Aminoimidazole ribotide (R04208, EC 6.3.3.1). Catalysed by phosphoribosylformylglycinamidine cyclo-ligase: LV716_12575.
* Aminoimidazole ribotide <=> 5-Carboxyamino-1-(5-phospho-D-ribosyl)imidazole. ATP + Aminoimidazole ribotide + HCO3- <=> ADP + Orthophosphate + 5-Carboxyamino-1-(5-phospho-D-ribosyl)imidazole (R07404, EC 6.3.4.18). Catalysed by 5-(carboxyamino)imidazole ribonucleotide synthase: LV716_11610.
* 5-Carboxyamino-1-(5-phospho-D-ribosyl)imidazole <=> 1-(5-Phospho-D-ribosyl)-5-amino-4-imidazolecarboxylate (R07405, EC 5.4.99.18). Catalysed by 5-(carboxyamino)imidazole ribonucleotide mutase: purE (LV716_11605).
* 1-(5-Phospho-D-ribosyl)-5-amino-4-imidazolecarboxylate <=> 1-(5'-Phosphoribosyl)-5-amino-4-(N-succinocarboxamide)-imidazole. ATP + 1-(5-Phospho-D-ribosyl)-5-amino-4-imidazolecarboxylate + L-Aspartate <=> ADP + Orthophosphate + 1-(5'-Phosphoribosyl)-5-amino-4-(N-succinocarboxamide)-imidazole (R04591, EC 6.3.2.6). Catalysed by phosphoribosylaminoimidazole-succinocarboxamide synthase: LV716_17800.
* 1-(5'-Phosphoribosyl)-5-amino-4-(N-succinocarboxamide)-imidazole <=> 1-(5'-Phosphoribosyl)-5-amino-4-imidazolecarboxamide. 1-(5'-Phosphoribosyl)-5-amino-4-(N-succinocarboxamide)-imidazole <=> Fumarate + 1-(5'-Phosphoribosyl)-5-amino-4-imidazolecarboxamide (R04559, EC 4.3.2.2). Catalysed by adenylosuccinate lyase: purB (LV716_14890).
* 1-(5'-Phosphoribosyl)-5-amino-4-imidazolecarboxamide <=> 1-(5'-Phosphoribosyl)-5-formamido-4-imidazolecarboxamide. 10-Formyltetrahydrofolate + 1-(5'-Phosphoribosyl)-5-amino-4-imidazolecarboxamide <=> Tetrahydrofolate + 1-(5'-Phosphoribosyl)-5-formamido-4-imidazolecarboxamide (R04560, EC 2.1.2.3). Catalysed by phosphoribosylaminoimidazolecarboxamide formyltransferase / IMP cyclohydrolase: purH.
* 2-Octaprenyl-6-methoxy-1,4-benzoquinone <=> 2-Octaprenyl-3-methyl-6-methoxy-1,4-benzoquinone. 2-Octaprenyl-6-methoxy-1,4-benzoquinone + S-Adenosyl-L-methionine <=> 2-Octaprenyl-3-methyl-6-methoxy-1,4-benzoquinone + S-Adenosyl-L-homocysteine (R04990). Catalysed by demethylmenaquinone methyltransferase / 2-methoxy-6-polyprenyl-1,4-benzoquinol methylase: ubiE.
* D-Fructose <=> D-Fructose 6-phosphate. ATP + D-Fructose <=> ADP + D-Fructose 6-phosphate (R00760, EC 2.7.1.4). Catalysed by fructokinase: LV716_08890.
* Sucrose <=> D-Fructose. Sucrose + H2O <=> D-Fructose + D-Glucose (R00801, EC 3.2.1.20). Catalysed by alpha-glucosidase: LV716_00665.
* UDP-glucose <=> alpha,alpha'-Trehalose 6-phosphate. UDP-glucose + alpha-D-Glucose 6-phosphate <=> UDP + alpha,alpha'-Trehalose 6-phosphate (R02737, EC 2.4.1.15). Catalysed by trehalose 6-phosphate synthase/phosphatase: LV716_14595.
* alpha,alpha'-Trehalose 6-phosphate <=> alpha,alpha-Trehalose. alpha,alpha'-Trehalose 6-phosphate + H2O <=> alpha,alpha-Trehalose + Orthophosphate (R02778, EC 3.1.3.12). Catalysed by trehalose 6-phosphate synthase/phosphatase: LV716_14595.
* (S)-3-Methyl-2-oxopentanoic acid + Enzyme N6-(lipoyl)lysine <=> [Dihydrolipoyllysine-residue (2-methylpropanoyl)transferase] S-(2-methylbutanoyl)dihydrolipoyllysine + CO2 (R04225, EC 1.2.4.4). Catalysed by 2-oxoisovalerate dehydrogenase E1 component: LV716_16185.
* Prephytoene diphosphate <=> all-trans-Phytoene + Diphosphate (R07270, EC 2.5.1.32). Catalysed by 15-cis-phytoene synthase: LV716_01725.
* Enzyme N6-(dihydrolipoyl)lysine + NAD+ <=> Enzyme N6-(lipoyl)lysine + NADH + H+ (R07618, EC 1.8.1.4). Catalysed by dihydrolipoyl dehydrogenase: lpdA.

[Other genes on the map]
* ppdK (LV716_16305): pyruvate, phosphate dikinase [K01006; EC 2.7.9.1]
* LV716_01435: VCBS repeat-containing protein [K21162]
* LV716_05310: FG-GAP-like repeat-containing protein [K21162]
* LV716_10060: VCBS repeat-containing protein [K21162]
* LV716_10065: VCBS repeat-containing protein [K21162]
* LV716_10115: VCBS repeat-containing protein [K21162]
* LV716_13945: VCBS repeat-containing protein [K21162]

[Modules complete in this genome]
* Lysine biosynthesis, DAP aminotransferase pathway, aspartate => lysine (M00527)
* Valine/isoleucine biosynthesis, pyruvate => valine / 2-oxobutanoate => isoleucine (M00019)
* Tryptophan biosynthesis, chorismate => tryptophan (M00023)
* C10-C20 isoprenoid biosynthesis, bacteria (M00364)
* Histidine biosynthesis, PRPP => histidine (M00026)
* Glyoxylate cycle (M00012)
* Threonine biosynthesis, aspartate => homoserine => threonine (M00018)
* Lycopene biosynthesis, geranylgeranyl-PP => lycopene (M00097)
* Leucine biosynthesis, 2-oxoisovalerate => 2-oxoisocaproate (M00432)
* dTDP-L-Rha biosynthesis, Glc-1P => dTDP-L-Rha (M00793)
* Zeaxanthin biosynthesis, lycopene => beta-carotene => zeaxanthin (M01045)
